Cardiolipin Biosynthesis CL(14:0/14:1(9Z)/14:1(9Z)/16:1(9Z)) (SMP0096301, PW097324)

Organism: Drosophila melanogaster
Category: Metabolite Pathway / Metabolic

Summary
Cardiolipin (CL) is an important component of the inner mitochondrial membrane where it constitutes about 20% of the total lipid composition. It is essential for the optimal function of numerous enzymes that are involved in mitochondrial energy metabolism (Wikipedia). Cardiolipin biosynthesis occurs mainly in the mitochondria, but there also exists an alternative synthesis route for CDP-diacylglycerol that takes place in the endoplasmic reticulum. This second route may supplement this pathway. All membrane-localized enzymes are coloured dark green in the image. First, dihydroxyacetone phosphate (or glycerone phosphate) from glycolysis is used by the cytosolic enzyme glycerol-3-phosphate dehydrogenase [NAD(+)] to synthesize sn-glycerol 3-phosphate. Second, the mitochondrial outer membrane enzyme glycerol-3-phosphate acyltransferase esterifies an acyl-group to the sn-1 position of sn-glycerol 3-phosphate to form 1-acyl-sn-glycerol 3-phosphate (lysophosphatidic acid or LPA). Third, the enzyme 1-acyl-sn-glycerol-3-phosphate acyltransferase converts LPA into phosphatidic acid (PA or 1,2-diacyl-sn-glycerol 3-phosphate) by esterifying an acyl-group to the sn-2 position of the glycerol backbone. PA is then transferred to the inner mitochondrial membrane to continue cardiolipin synthesis. Fourth, magnesium-dependent phosphatidate cytidylyltransferase catalyzes the conversion of PA into CDP-diacylglycerol. Fifth, CDP-diacylglycerol--glycerol-3-phosphate 3-phosphatidyltransferase synthesizes phosphatidylglycerophosphate (PGP). Sixth, phosphatidylglycerophosphatase and protein-tyrosine phosphatase dephosphorylates PGP to form phosphatidylglycerol (PG). Last, cardiolipin synthase catalyzes the synthesis of cardiolipin by transferring a phosphatidyl group from a second CDP-diacylglycerol to PG. It requires a divalent metal cation cofactor.

Reactions and transport
1. NADH + Dihydroxyacetone phosphate + Hydrogen Ion => NAD + Glycerol 3-phosphate; catalysed by Glycerol-3-phosphate dehydrogenase [NAD(+)], cytoplasmic (Gpdh)
2. Tetradecanoyl-CoA + Glycerol 3-phosphate => Coenzyme A + LPA(14:0/0:0); catalysed by BcDNA.GH07066 (mino)
3. LPA(14:0/0:0) + Myristoleoyl-CoA => Coenzyme A + PA(14:0/14:1(9Z)); catalysed by 1-acyl-sn-glycerol-3-phosphate acyltransferase (Agpat1)
4. Transport: PA(14:0/14:1(9Z)) [Mitochondrial Outer Membrane] => PA(14:0/14:1(9Z)) [Mitochondrial Inner Membrane]
5. PA(14:0/14:1(9Z)) + Cytidine triphosphate => CDP-DG(14:0/14:1(9Z)) + Pyrophosphate; catalysed by Phosphatidate cytidylyltransferase (CdsA-RA); EC 2.7.7.41
6. CDP-DG(14:0/14:1(9Z)) + Glycerol 3-phosphate => Cytidine monophosphate + PGP(14:0/14:1(9Z)); catalysed by CDP-diacylglycerol--glycerol-3-phosphate 3-phosphatidyltransferase (PL D); EC 2.7.8.5
7. Water + PGP(14:0/14:1(9Z)) => PG(14:0/14:1(9Z)) + Phosphate; catalysed by Phosphatidylglycerophosphatase and protein-tyrosine phosphatase 1 (PTPMT1)
8. PG(14:0/14:1(9Z)) + CDP-DG(14:1(9Z)/16:1(9Z)) => Cytidine monophosphate + CL(14:0/14:1(9Z)/14:1(9Z)/16:1(9Z)); catalysed by Probable cardiolipin synthase (CMP-forming) (CLS)

Linked pathways
Glycolysis via Dihydroxyacetone phosphate

Proteins
Phosphatidate cytidylyltransferase (CdsA-RA, B6IDT4); BcDNA.GH07066 (mino, Q9Y137); 1-acyl-sn-glycerol-3-phosphate acyltransferase (Agpat1, Q9VYJ4); Glycerol-3-phosphate dehydrogenase [NAD(+)], cytoplasmic (Gpdh, Q9VML0); CDP-diacylglycerol--glycerol-3-phosphate 3-phosphatidyltransferase (PL D, Q9VE36); Phosphatidylglycerophosphatase and protein-tyrosine phosphatase 1 (PTPMT1, Q9VCI6); Probable cardiolipin synthase (CMP-forming) (CLS, Q9VBN4)

Metabolites
CDP-DG(14:0/14:1(9Z)); CDP-DG(14:1(9Z)/16:1(9Z)); CL(14:0/14:1(9Z)/14:1(9Z)/16:1(9Z)); Coenzyme A; Cytidine monophosphate; Cytidine triphosphate; Dihydroxyacetone phosphate; Glycerol 3-phosphate; Hydrogen Ion; LPA(14:0/0:0); Myristoleoyl-CoA; NAD; NADH; PA(14:0/14:1(9Z)); PG(14:0/14:1(9Z)); PGP(14:0/14:1(9Z)); Phosphate; Pyrophosphate; Tetradecanoyl-CoA; Water

References
PMID 21676256, PMID 22409430, PMID 21985965, PMID 10731132, PMID 12537568, PMID 12537572